Tyrosine, Tryptophan, and Phenylalanine Metabolism in Shewanella oneidensis MR-1
Subsystem of Published model iSO783, a genome-scale metabolic model of Shewanella oneidensis MR-1. It holds 14 reactions and 12 genes.
The model file names no subsystems; reactions are grouped by the subsystem or pathway that their identifiers have in BiGG, VMH, KEGG or MetaCyc, so a group may be only a fragment of its pathway.

reaction | equation | compartment | EC | gene rule | PMID
ANPRT: Anthranilate phosphoribosyltransferase | anth + prpp -> ppi + pran | cytoplasm | 2.4.2.18 | SO3021 | -
PRAIi: Phosphoribosylanthranilate isomerase (irreversible) | pran -> 2cpr5p | cytoplasm | 5.3.1.24 | SO3022 | -
IGPS: Indole-3-glycerol-phosphate synthase | 2cpr5p + h -> 3ig3p + co2 + h2o | cytoplasm | 4.1.1.48 | SO3022 | -
TRPS3: Tryptophan synthase (indoleglycerol phosphate) | 3ig3p -> g3p + indole | cytoplasm | 4.1.2.8, 4.2.1.20 | SO3024 | -
TRPS2: Tryptophan synthase (indole) | indole + ser-L -> h2o + trp-L | cytoplasm | 4.2.1.122, 4.2.1.20 | SO3023 | -
DHQS: 3-dehydroquinate synthase | 2dda7p -> 3dhq + pi | cytoplasm | 4.2.3.4 | SO0287 | -
PHETA1: Phenylalanine transaminase | akg + phe-L <-> glu-L + phpyr | cytoplasm | 2.6.1.1, 2.6.1.5, 2.6.1.57 | SO2406 or SO2350 | -
TYRTA: Tyrosine transaminase | akg + tyr-L <-> 34hpp + glu-L | cytoplasm | 2.6.1.1, 2.6.1.5, 2.6.1.57 | SO2406 or SO2350 | -
SHKK: Shikimate kinase | atp + skm -> adp + h + skm5p | cytoplasm | 2.7.1.71 | SO0286 | -
PSCVT: 3-phosphoshikimate 1-carboxyvinyltransferase | pep + skm5p <-> 3psme + pi | cytoplasm | 2.5.1.19 | SO2404 | -
CHORS: Chorismate synthase | 3psme -> chor + pi | cytoplasm | 4.2.3.5 | SO3079 | -
CHORM: Chorismate mutase | chor -> pphn | cytoplasm | 5.4.99.5 | SO1367 or SO1362 | -
PPND: Prephenate dehydrogenase | nad + pphn -> 34hpp + co2 + nadh | cytoplasm | 1.3.1.12 | SO1362 | -
PPNDH: Prephenate dehydratase | h + pphn -> co2 + h2o + phpyr | cytoplasm | 4.2.1.51, 4.2.1.91 | SO1367 | -

Genes: SO3021, SO1367, SO1362, SO3079, SO0287, SO3022, SO2406, SO2350, SO2404, SO0286, SO3023, SO3024